Pathway: Microbial metabolism in diverse environments - Serratia sp. B1
KEGG pathway serb01120
Organism: Serratia sp. B1 (Prokaryotes > Bacteria > Enterobacteria > Serratia)
Derived from the reference map by orthology, which does not show that the pathway is active here.
Only part of this genome's gene assignments is listed here.
Class: Pathway map

[Pentose phosphate pathway, non-oxidative phase, fructose-6P => ribose-5P (module M00007, complete in this genome)]
1. D-Fructose 6-phosphate + D-Glyceraldehyde 3-phosphate <=> D-Erythrose 4-phosphate + D-Xylulose 5-phosphate (R01067, EC 2.2.1.1). Catalysed by transketolase: tkt (QEP77_04400).
2. D-Erythrose 4-phosphate + D-Fructose 6-phosphate <=> Sedoheptulose 7-phosphate + D-Glyceraldehyde 3-phosphate. Sedoheptulose 7-phosphate + D-Glyceraldehyde 3-phosphate <=> D-Erythrose 4-phosphate + D-Fructose 6-phosphate (R08575, EC 2.2.1.2). Catalysed by transaldolase: tal (QEP77_04405), tal (QEP77_19745).
3. Sedoheptulose 7-phosphate + D-Glyceraldehyde 3-phosphate <=> D-Ribose 5-phosphate + D-Xylulose 5-phosphate (R01641, EC 2.2.1.1). Catalysed by transketolase: tkt.
4. D-Xylulose 5-phosphate <=> D-Ribulose 5-phosphate. D-Ribulose 5-phosphate <=> D-Xylulose 5-phosphate (R01529, EC 5.1.3.1). Catalysed by ribulose-phosphate 3-epimerase: rpe (QEP77_24615).
5. D-Ribulose 5-phosphate <=> D-Ribose 5-phosphate. D-Ribose 5-phosphate <=> D-Ribulose 5-phosphate (R01056, EC 5.3.1.6). Catalysed by ribose 5-phosphate isomerase A: rpiA (QEP77_02105).

[Phosphate acetyltransferase-acetate kinase pathway, acetyl-CoA => acetate (module M00579, complete in this genome)]
1. Acetyl-CoA <=> Acetyl phosphate. Acetyl-CoA + Orthophosphate <=> CoA + Acetyl phosphate (R00230, EC 2.3.1.8). Catalysed by phosphate acetyltransferase: pta (QEP77_05345).
2. Acetyl phosphate <=> Acetate. ATP + Acetate <=> ADP + Acetyl phosphate (R00315, EC 2.7.2.1). Catalysed by acetate kinase: ackA (QEP77_05350).

[Reductive pentose phosphate cycle (Calvin cycle) (module M00165, partly present)]
1. CO2 + D-Ribulose 1,5-bisphosphate <=> 3-Phospho-D-glycerate. Reaction R00024.
2. 3-Phospho-D-glycerate <=> 3-Phospho-D-glyceroyl phosphate. ATP + 3-Phospho-D-glycerate <=> ADP + 3-Phospho-D-glyceroyl phosphate (R01512, EC 2.7.2.3). Catalysed by phosphoglycerate kinase: pgk (QEP77_02045).
3. 3-Phospho-D-glyceroyl phosphate <=> D-Glyceraldehyde 3-phosphate. D-Glyceraldehyde 3-phosphate + Orthophosphate + NAD+ <=> 3-Phospho-D-glyceroyl phosphate + NADH + H+ (R01061, EC 1.2.1.12). Catalysed by glyceraldehyde 3-phosphate dehydrogenase (phosphorylating): gap (QEP77_06680), gapA (QEP77_08935).
4. D-Glyceraldehyde 3-phosphate <=> Glycerone phosphate (R01015, EC 5.3.1.1). Catalysed by triosephosphate isomerase (TIM): tpiA (QEP77_23605).
5. D-Glyceraldehyde 3-phosphate + Glycerone phosphate <=> D-Fructose 1,6-bisphosphate. D-Fructose 1,6-bisphosphate <=> Glycerone phosphate + D-Glyceraldehyde 3-phosphate (R01068, EC 4.1.2.13). Catalysed by fructose-bisphosphate aldolase, class II: fbaA (QEP77_02050); fructose-bisphosphate aldolase, class I: fbaB (QEP77_04045).
6. D-Fructose 1,6-bisphosphate <=> D-Fructose 6-phosphate. D-Fructose 1,6-bisphosphate + H2O <=> D-Fructose 6-phosphate + Orthophosphate (R00762, EC 3.1.3.11). Catalysed by fructose-1,6-bisphosphatase II: glpX (QEP77_23635); fructose-1,6-bisphosphatase I: fbp (QEP77_21090).
7. D-Fructose 6-phosphate + D-Glyceraldehyde 3-phosphate <=> D-Erythrose 4-phosphate + D-Xylulose 5-phosphate. Reaction R01067 (tkt), as in step 1 of module M00007.
8. D-Erythrose 4-phosphate + Glycerone phosphate <=> Sedoheptulose 1,7-bisphosphate. Sedoheptulose 1,7-bisphosphate <=> Glycerone phosphate + D-Erythrose 4-phosphate (R01829, EC 4.1.2.13). Catalysed by fructose-bisphosphate aldolase, class II: fbaA; fructose-bisphosphate aldolase, class I: fbaB.
9. From the product of step 7: D-Erythrose 4-phosphate + D-Fructose 6-phosphate <=> Sedoheptulose 7-phosphate + D-Glyceraldehyde 3-phosphate. Reaction R08575 (tal), as in step 2 of module M00007.
10. From the product of step 8: Sedoheptulose 1,7-bisphosphate <=> Sedoheptulose 7-phosphate. Reaction R01845.
11. Sedoheptulose 7-phosphate + D-Glyceraldehyde 3-phosphate <=> D-Ribose 5-phosphate + D-Xylulose 5-phosphate. Reaction R01641 (tkt), as in step 3 of module M00007.
12. D-Ribose 5-phosphate <=> D-Ribulose 5-phosphate. Reaction R01056 (rpiA), as in step 5 of module M00007.
13. From the product of step 11: D-Xylulose 5-phosphate <=> D-Ribulose 5-phosphate. Reaction R01529 (rpe), as in step 4 of module M00007.
14. D-Ribulose 5-phosphate <=> D-Ribulose 1,5-bisphosphate. Reaction R01523.

[Pentose phosphate pathway (Pentose phosphate cycle) (module M00004, partly present)]
1. beta-D-Glucose 6-phosphate <=> D-Glucono-1,5-lactone 6-phosphate. Reaction R02736 or R10907.
2. D-Glucono-1,5-lactone 6-phosphate <=> 6-Phospho-D-gluconate. D-Glucono-1,5-lactone 6-phosphate + H2O <=> 6-Phospho-D-gluconate (R02035, EC 3.1.1.31). Catalysed by 6-phosphogluconolactonase: QEP77_01540.
3. 6-Phospho-D-gluconate <=> D-Ribulose 5-phosphate. 6-Phospho-D-gluconate + NADP+ <=> D-Ribulose 5-phosphate + CO2 + NADPH + H+ (R01528, EC 1.1.1.44). Catalysed by 6-phosphogluconate dehydrogenase: gndA (QEP77_14510). Alternatively: 6-Phospho-D-gluconate + NAD+ <=> D-Ribulose 5-phosphate + CO2 + NADH + H+ (R10221, EC 1.1.1.343). Catalysed by 6-phosphogluconate dehydrogenase: gndA.
4. D-Ribulose 5-phosphate <=> D-Xylulose 5-phosphate. Reaction R01529 (rpe), as in step 4 of module M00007.
5. From the product of step 3: D-Ribulose 5-phosphate <=> D-Ribose 5-phosphate. Reaction R01056 (rpiA), as in step 5 of module M00007.
6. D-Ribose 5-phosphate + D-Xylulose 5-phosphate <=> Sedoheptulose 7-phosphate + D-Glyceraldehyde 3-phosphate. Reaction R01641 (tkt), as in step 3 of module M00007.
7. Sedoheptulose 7-phosphate + D-Glyceraldehyde 3-phosphate <=> D-Erythrose 4-phosphate + D-Fructose 6-phosphate. Reaction R08575 (tal), as in step 2 of module M00007.
8. D-Erythrose 4-phosphate + D-Xylulose 5-phosphate <=> D-Fructose 6-phosphate + D-Glyceraldehyde 3-phosphate. Reaction R01067 (tkt), as in step 1 of module M00007.
9. D-Fructose 6-phosphate <=> alpha-D-Glucose 6-phosphate. alpha-D-Glucose 6-phosphate <=> D-Fructose 6-phosphate (R13199, EC 5.3.1.9). Catalysed by glucose-6-phosphate isomerase: pgi (QEP77_25210).
10. alpha-D-Glucose 6-phosphate <=> beta-D-Glucose 6-phosphate (R02739, EC 5.3.1.9). Catalysed by glucose-6-phosphate isomerase: pgi.

[Assimilatory sulfate reduction, sulfate => H2S (module M00176, partly present)]
1. Sulfate <=> Adenylyl sulfate. ATP + Sulfate <=> Diphosphate + Adenylyl sulfate (R00529, EC 2.7.7.4). Catalysed by sulfate adenylyltransferase subunit 1: cysN (QEP77_19120); sulfate adenylyltransferase subunit 2: cysD (QEP77_19125).
2. Adenylyl sulfate <=> 3'-Phosphoadenylyl sulfate. ATP + Adenylyl sulfate <=> ADP + 3'-Phosphoadenylyl sulfate (R00509, EC 2.7.1.25). Catalysed by adenylylsulfate kinase: cysC (QEP77_19115).
3. 3'-Phosphoadenylyl sulfate <=> Sulfite. Reaction R02021.
4. Sulfite <=> Hydrogen sulfide. Hydrogen sulfide + 3 NADP+ + 3 H2O <=> Sulfite + 3 NADPH + 3 H+ (R00858, EC 1.8.1.2). Catalysed by sulfite reductase (NADPH) flavoprotein alpha-component: QEP77_15845; sulfite reductase (NADPH) hemoprotein beta-component: cysI (QEP77_19145).

[C4-dicarboxylic acid cycle, phosphoenolpyruvate carboxykinase type (module M00170, partly present)]
1. Phosphoenolpyruvate <=> Oxaloacetate. Orthophosphate + Oxaloacetate <=> H2O + Phosphoenolpyruvate + CO2 (R00345, EC 4.1.1.31). Catalysed by phosphoenolpyruvate carboxylase: ppc (QEP77_23715).
2. Oxaloacetate <=> L-Aspartate. Reaction R00355.
3. L-Aspartate <=> Oxaloacetate. Reaction R00355.
4. Oxaloacetate <=> Phosphoenolpyruvate. ATP + Oxaloacetate <=> ADP + Phosphoenolpyruvate + CO2 (R00341, EC 4.1.1.49). Catalysed by phosphoenolpyruvate carboxykinase (ATP): pckA (QEP77_12065), pckA (QEP77_24525).

[Further reactions]
Acetyl-CoA <=> Malonyl-CoA. ATP + Acetyl-CoA + HCO3- <=> ADP + Orthophosphate + Malonyl-CoA (R00742, EC 6.4.1.2). Catalysed by acetyl-CoA carboxylase, biotin carboxylase subunit: accC (QEP77_00325); acetyl-CoA carboxylase carboxyl transferase subunit beta: accD (QEP77_05230); acetyl-CoA carboxylase biotin carboxyl carrier protein: accB (QEP77_00330).
3-Hydroxypropionyl-CoA <=> Propenoyl-CoA. 3-Hydroxypropionyl-CoA <=> Propenoyl-CoA + H2O (R03045, EC 4.2.1.17). Catalysed by 3-hydroxyacyl-CoA dehydrogenase / enoyl-CoA hydratase / 3-hydroxybutyryl-CoA epimerase / enoyl-CoA isomerase: fadB (QEP77_21910).
Succinate <=> Fumarate. Quinone + Succinate <=> Hydroquinone + Fumarate (R02164, EC 1.3.5.1). Catalysed by succinate dehydrogenase flavoprotein subunit: sdhA (QEP77_16415); succinate dehydrogenase iron-sulfur subunit: QEP77_16410; succinate dehydrogenase cytochrome b subunit: sdhC (QEP77_16425); succinate dehydrogenase membrane anchor subunit: sdhD (QEP77_16420); succinate dehydrogenase iron-sulfur subunit: QEP77_21345; succinate dehydrogenase subunit C: frdC (QEP77_21350); succinate dehydrogenase subunit D: frdD (QEP77_21355).
Fumarate <=> (S)-Malate. (S)-Malate <=> Fumarate + H2O (R01082, EC 4.2.1.2). Catalysed by fumarate hydratase, class I: fumA (QEP77_01675); fumarate hydratase, class II: fumC (QEP77_11090).
Crotonoyl-CoA <=> (S)-3-Hydroxybutanoyl-CoA. (S)-3-Hydroxybutanoyl-CoA <=> Crotonoyl-CoA + H2O (R03026, EC 4.2.1.17). Catalysed by 3-hydroxyacyl-CoA dehydrogenase / enoyl-CoA hydratase / 3-hydroxybutyryl-CoA epimerase / enoyl-CoA isomerase: fadB.
(S)-3-Hydroxybutanoyl-CoA <=> Acetoacetyl-CoA. (S)-3-Hydroxybutanoyl-CoA + NAD+ <=> Acetoacetyl-CoA + NADH + H+ (R01975, EC 1.1.1.35). Catalysed by 3-hydroxyacyl-CoA dehydrogenase / enoyl-CoA hydratase / 3-hydroxybutyryl-CoA epimerase / enoyl-CoA isomerase: fadB.
Acetoacetyl-CoA <=> Acetyl-CoA. 2 Acetyl-CoA <=> CoA + Acetoacetyl-CoA (R00238, EC 2.3.1.16). Catalysed by acetyl-CoA acyltransferase: fadA (QEP77_21915).
Acetaldehyde <=> Acetyl-CoA. Acetaldehyde + CoA + NAD+ <=> Acetyl-CoA + NADH + H+ (R00228, EC 1.2.1.10). Catalysed by acetaldehyde dehydrogenase / alcohol dehydrogenase: adhE (QEP77_09065).
Acetyl-CoA <=> Pyruvate. 2 Reduced ferredoxin + Acetyl-CoA + CO2 + 2 H+ <=> 2 Oxidized ferredoxin + Pyruvate + CoA (R01196, EC 1.2.7.1). Catalysed by pyruvate-ferredoxin/flavodoxin oxidoreductase: nifJ (QEP77_09595).
Acetyl-CoA <=> Pyruvate. Pyruvate + CoA + Oxidized flavodoxin <=> Acetyl-CoA + CO2 + Reduced flavodoxin (R10866, EC 1.2.8.1). Catalysed by pyruvate-ferredoxin/flavodoxin oxidoreductase: nifJ.
Succinate <=> Succinyl-CoA. ATP + Succinate + CoA <=> ADP + Orthophosphate + Succinyl-CoA (R00405, EC 6.2.1.5). Catalysed by succinyl-CoA synthetase alpha subunit: sucD (QEP77_16390); succinyl-CoA synthetase beta subunit: sucC (QEP77_16395).
Oxaloacetate + Acetyl-CoA <=> Citrate. Citrate + CoA <=> Acetyl-CoA + H2O + Oxaloacetate (R00351, EC 2.3.3.5). Catalysed by 2-methylcitrate synthase: prpC (QEP77_15255).
2-Oxoglutarate <=> L-Glutamate. L-Glutamate + NADP+ + H2O <=> 2-Oxoglutarate + Ammonia + NADPH + H+ (R00248, EC 1.4.1.4). Catalysed by glutamate dehydrogenase (NADP+): gdhA (QEP77_24050).
Glycine <=> L-Serine. 5,10-Methylenetetrahydrofolate + Glycine + H2O <=> Tetrahydrofolate + L-Serine (R00945, EC 2.1.2.1). Catalysed by glycine hydroxymethyltransferase: glyA (QEP77_03715).
Hydroxypyruvate <=> D-Glycerate. D-Glycerate + NAD+ <=> Hydroxypyruvate + NADH + H+ (R01388, EC 1.1.1.81). Catalysed by glyoxylate/hydroxypyruvate/2-ketogluconate reductase: ghrB (QEP77_22850); glyoxylate/hydroxypyruvate reductase: ghrA (QEP77_12870).
2-Phospho-D-glycerate <=> Phosphoenolpyruvate. 2-Phospho-D-glycerate <=> Phosphoenolpyruvate + H2O (R00658, EC 4.2.1.11). Catalysed by enolase 1/2/3: eno (QEP77_19205).
Phenylacetic acid <=> Phenylacetyl-CoA. ATP + Phenylacetic acid + CoA <=> AMP + Diphosphate + Phenylacetyl-CoA (R02539, EC 6.2.1.30). Catalysed by phenylacetate-CoA ligase: paaF (QEP77_07155).
Phenylacetyl-CoA <=> 2-(1,2-Epoxy-1,2-dihydrophenyl)acetyl-CoA. Phenylacetyl-CoA + Oxygen + NADPH + H+ <=> 2-(1,2-Epoxy-1,2-dihydrophenyl)acetyl-CoA + H2O + NADP+ (R09838, EC 1.14.13.149). Catalysed by ring-1,2-phenylacetyl-CoA epoxidase subunit PaaA: paaA (QEP77_07205); ring-1,2-phenylacetyl-CoA epoxidase subunit PaaB: paaB (QEP77_07200); ring-1,2-phenylacetyl-CoA epoxidase subunit PaaC: paaC (QEP77_07195); ring-1,2-phenylacetyl-CoA epoxidase subunit PaaD: paaJ (QEP77_07190); ring-1,2-phenylacetyl-CoA epoxidase subunit PaaE: paaK (QEP77_07185).
5-Carboxy-2-pentenoyl-CoA <=> (3S)-3-Hydroxyadipyl-CoA. 5-Carboxy-2-pentenoyl-CoA + H2O <=> (3S)-3-Hydroxyadipyl-CoA (R06942, EC 4.2.1.17). Catalysed by 3-hydroxyacyl-CoA dehydrogenase / enoyl-CoA hydratase / 3-hydroxybutyryl-CoA epimerase / enoyl-CoA isomerase: fadB.
(3S)-3-Hydroxyadipyl-CoA <=> 3-Oxoadipyl-CoA. (3S)-3-Hydroxyadipyl-CoA + NAD+ <=> 3-Oxoadipyl-CoA + NADH + H+ (R06941, EC 1.1.1.35). Catalysed by 3-hydroxyacyl-CoA dehydrogenase / enoyl-CoA hydratase / 3-hydroxybutyryl-CoA epimerase / enoyl-CoA isomerase: fadB.
3-Oxoadipyl-CoA <=> Succinyl-CoA. Succinyl-CoA + Acetyl-CoA <=> CoA + 3-Oxoadipyl-CoA (R00829, EC 2.3.1.16, 2.3.1.174). Catalysed by acetyl-CoA acyltransferase: fadA; 3-oxoadipyl-CoA thiolase: pcaF (QEP77_06740).
Acetate <=> Acetyl-CoA. ATP + Acetate + CoA <=> AMP + Diphosphate + Acetyl-CoA (R00235, EC 6.2.1.1). Catalysed by acetyl-CoA synthetase: acs (QEP77_21635).
10-Formyltetrahydrofolate <=> 5,10-Methenyltetrahydrofolate. 5,10-Methenyltetrahydrofolate + H2O <=> 10-Formyltetrahydrofolate + H+ (R01655, EC 3.5.4.9). Catalysed by methylenetetrahydrofolate dehydrogenase (NADP+) / methenyltetrahydrofolate cyclohydrolase: folD (QEP77_17330).
5,10-Methenyltetrahydrofolate <=> 5,10-Methylenetetrahydrofolate. 5,10-Methylenetetrahydrofolate + NADP+ <=> 5,10-Methenyltetrahydrofolate + NADPH (R01220, EC 1.5.1.5). Catalysed by methylenetetrahydrofolate dehydrogenase (NADP+) / methenyltetrahydrofolate cyclohydrolase: folD.
5,10-Methylenetetrahydrofolate <=> 5-Methyltetrahydrofolate. 5-Methyltetrahydrofolate + NAD+ <=> 5,10-Methylenetetrahydrofolate + NADH + H+ (R07168, EC 1.5.1.54). Catalysed by methylenetetrahydrofolate reductase (NADH): metF (QEP77_23710).
5-Aminopentanal <=> 5-Aminopentanoate. 5-Aminopentanal + NAD+ + H2O <=> 5-Aminopentanoate + NADH + H+ (R12215, EC 1.2.1.19). Catalysed by aminobutyraldehyde dehydrogenase: patD (QEP77_03695).
L-Aspartate <=> 4-Phospho-L-aspartate. ATP + L-Aspartate <=> ADP + 4-Phospho-L-aspartate (R00480, EC 2.7.2.4). Catalysed by aspartate kinase: lysC (QEP77_25200); bifunctional aspartokinase / homoserine dehydrogenase 1: thrA (QEP77_19770).
3,4-Dihydroxyphenylacetate <=> 2-Hydroxy-5-carboxymethylmuconate semialdehyde. 3,4-Dihydroxyphenylacetate + Oxygen <=> 2-Hydroxy-5-carboxymethylmuconate semialdehyde (R03303, EC 1.13.11.15). Catalysed by 3,4-dihydroxyphenylacetate 2,3-dioxygenase: hpaD (QEP77_20085).
2-Hydroxy-5-carboxymethylmuconate semialdehyde <=> 5-Carboxymethyl-2-hydroxymuconate. 2-Hydroxy-5-carboxymethylmuconate semialdehyde + NAD+ + H2O <=> 5-Carboxymethyl-2-hydroxymuconate + NADH + H+ (R04418, EC 1.2.1.60). Catalysed by 5-carboxymethyl-2-hydroxymuconic-semialdehyde dehydrogenase: hpaE (QEP77_20090).
L-Ascorbate 6-phosphate <=> 3-Dehydro-L-gulonate 6-phosphate. L-Ascorbate 6-phosphate + H2O <=> 3-Dehydro-L-gulonate 6-phosphate (R07677, EC 3.1.1.-). Catalysed by L-ascorbate 6-phosphate lactonase: ulaG (QEP77_24400).
3-Dehydro-L-gulonate 6-phosphate <=> L-Xylulose 5-phosphate. 3-Dehydro-L-gulonate 6-phosphate + H+ <=> L-Xylulose 5-phosphate + CO2 (R07125, EC 4.1.1.85). Catalysed by 3-dehydro-L-gulonate-6-phosphate decarboxylase: QEP77_24420.
D-Fructose 6-phosphate <=> D-Fructose 1,6-bisphosphate. ATP + D-Fructose 6-phosphate <=> ADP + D-Fructose 1,6-bisphosphate (R00756, EC 2.7.1.11). Catalysed by 6-phosphofructokinase 1: pfkA (QEP77_23595).
6-Phospho-D-gluconate <=> 2-Dehydro-3-deoxy-6-phospho-D-gluconate. 6-Phospho-D-gluconate <=> 2-Dehydro-3-deoxy-6-phospho-D-gluconate + H2O (R02036, EC 4.2.1.12). Catalysed by phosphogluconate dehydratase: edd (QEP77_25125).
(S)-Malate <=> Pyruvate + CO2. (S)-Malate + NADP+ <=> Pyruvate + CO2 + NADPH + H+ (R00216, EC 1.1.1.40). Catalysed by malate dehydrogenase (oxaloacetate-decarboxylating)(NADP+): maeB (QEP77_04480).
Nitrite <=> Nitrate. Nitrite + Acceptor + H2O <=> Nitrate + Reduced acceptor (R00798, EC 1.7.99.-). Catalysed by nitrate reductase / nitrite oxidoreductase, beta subunit: narH (QEP77_08190); nitrate reductase gamma subunit: narI (QEP77_08200).
Nitrate <=> Nitrite. Nitrate + Hydroquinone <=> Nitrite + Quinone + H2O (R09497, EC 1.7.5.1). Catalysed by nitrate reductase / nitrite oxidoreductase, beta subunit: narH; nitrate reductase gamma subunit: narI.
(S)-Malate <=> Oxaloacetate. (S)-Malate + Quinone <=> Oxaloacetate + Hydroquinone (R00361, EC 1.1.5.4). Catalysed by malate dehydrogenase (quinone): mqo (QEP77_14910).
Acetaldehyde <=> Acetate. Acetaldehyde + NAD+ + H2O <=> Acetate + NADH + H+ (R00710, EC 1.2.1.3). Catalysed by alcohol / (R,R)-butanediol / aldehyde dehydrogenase: QEP77_10350.
Glycolate <=> Glyoxylate. Glycolate + NADP+ <=> Glyoxylate + NADPH + H+ (R00465, EC 1.1.1.79). Catalysed by glyoxylate/hydroxypyruvate/2-ketogluconate reductase: ghrB; glyoxylate/hydroxypyruvate reductase: ghrA.
(S)-Malate <=> Glyoxylate. (S)-Malate + CoA <=> Acetyl-CoA + H2O + Glyoxylate (R00472, EC 2.3.3.9). Catalysed by malate synthase: aceB (QEP77_25105).
Pyruvate <=> Phosphoenolpyruvate. ATP + Pyruvate <=> ADP + Phosphoenolpyruvate (R00200, EC 2.7.1.40). Catalysed by pyruvate kinase: pyk (QEP77_08715), pykF (QEP77_11495).
Pyruvate <=> Acetyl-CoA. Pyruvate + CoA + NAD+ <=> Acetyl-CoA + CO2 + NADH + H+ (R00209, EC 1.2.1.104). Catalysed by dihydrolipoyl dehydrogenase: lpdA (QEP77_01735).
Pyruvate + Succinate semialdehyde <=> 2,4-Dihydroxyhept-2-enedioate. Succinate semialdehyde + Pyruvate <=> 2,4-Dihydroxyhept-2-enedioate (R01647, EC 4.1.2.52). Catalysed by 4-hydroxy-2-oxoheptanedioate aldolase: hpaI (QEP77_20070).
2-Oxoglutarate <=> Succinyl-CoA. 2-Oxoglutarate + CoA + NAD+ <=> Succinyl-CoA + CO2 + NADH + H+ (R08549, EC 1.2.1.105). Catalysed by 2-oxoglutarate dehydrogenase E1 component: sucA (QEP77_16405); dihydrolipoyl dehydrogenase: lpdA; 2-oxoglutarate dehydrogenase E2 component (dihydrolipoamide succinyltransferase): odhB (QEP77_16400).
L-Glutamate <=> L-Glutamyl-tRNA(Glu). tRNA(Glu) + L-Glutamate + ATP <=> L-Glutamyl-tRNA(Glu) + Diphosphate + AMP (R05578, EC 6.1.1.17). Catalysed by glutamyl-tRNA synthetase: gltX (QEP77_04725).
L-Glutamyl-tRNA(Glu) <=> (S)-4-Amino-5-oxopentanoate. L-Glutamyl-tRNA(Glu) + NADPH + H+ <=> (S)-4-Amino-5-oxopentanoate + tRNA(Glu) + NADP+ (R04109, EC 1.2.1.70). Catalysed by glutamyl-tRNA reductase: hemA (QEP77_12540).
5-Aminolevulinate <=> Porphobilinogen. 2 5-Aminolevulinate <=> Porphobilinogen + 2 H2O (R00036, EC 4.2.1.24). Catalysed by porphobilinogen synthase: hemB (QEP77_21940).
Porphobilinogen <=> Hydroxymethylbilane. 4 Porphobilinogen + H2O <=> Hydroxymethylbilane + 4 Ammonia (R00084, EC 2.5.1.61). Catalysed by hydroxymethylbilane synthase: hemC (QEP77_22295).
Hydroxymethylbilane <=> Uroporphyrinogen III. Hydroxymethylbilane <=> Uroporphyrinogen III + H2O (R03165, EC 4.2.1.75). Catalysed by uroporphyrinogen-III synthase: hemD (QEP77_22300).
Uroporphyrinogen III <=> Precorrin 2. 2 S-Adenosyl-L-methionine + Uroporphyrinogen III <=> 2 S-Adenosyl-L-homocysteine + Precorrin 2 (R03194, EC 2.1.1.107). Catalysed by uroporphyrin-III C-methyltransferase / precorrin-2 dehydrogenase / sirohydrochlorin ferrochelatase: cysG (QEP77_24630); uroporphyrin-III C-methyltransferase: hemX (QEP77_22305).
Precorrin 2 <=> Sirohydrochlorin. Precorrin 2 + NAD+ <=> Sirohydrochlorin + NADH + H+ (R03947, EC 1.3.1.76). Catalysed by uroporphyrin-III C-methyltransferase / precorrin-2 dehydrogenase / sirohydrochlorin ferrochelatase: cysG.
Isocitrate <=> Glyoxylate. Isocitrate <=> Succinate + Glyoxylate (R00479, EC 4.1.3.1). Catalysed by isocitrate/methylisocitrate lyase: aceA (QEP77_25110).
Glycerone phosphate <=> Methylglyoxal. Glycerone phosphate <=> Methylglyoxal + Orthophosphate (R01016, EC 4.2.3.3). Catalysed by methylglyoxal synthase: QEP77_13655.
D-Ribose 5-phosphate <=> 5-Phospho-alpha-D-ribose 1-diphosphate. ATP + D-Ribose 5-phosphate <=> AMP + 5-Phospho-alpha-D-ribose 1-diphosphate (R01049, EC 2.7.6.1). Catalysed by ribose-phosphate pyrophosphokinase: prs (QEP77_12555).
L-Serine <=> 5,10-Methylenetetrahydromethanopterin. L-Serine + 5,6,7,8-Tetrahydromethanopterin <=> 5,10-Methylenetetrahydromethanopterin + Glycine + H2O (R09099, EC 2.1.2.1). Catalysed by glycine hydroxymethyltransferase: glyA.
2-Phospho-D-glycerate <=> 3-Phospho-D-glycerate (R01518, EC 5.4.2.11, 5.4.2.12). Catalysed by 2,3-bisphosphoglycerate-dependent phosphoglycerate mutase: gpmA (QEP77_16245); 2,3-bisphosphoglycerate-independent phosphoglycerate mutase: gpmM (QEP77_23530); 2,3-bisphosphoglycerate-dependent phosphoglycerate mutase: gpmB (QEP77_19800).
alpha-D-Glucose 6-phosphate <=> beta-D-Fructose 6-phosphate (R02740, EC 5.3.1.9). Catalysed by glucose-6-phosphate isomerase: pgi.
2,5-Dihydroxybenzoate <=> Maleylpyruvate. 2,5-Dihydroxybenzoate + Oxygen <=> Maleylpyruvate (R02656, EC 1.13.11.4). Catalysed by gentisate 1,2-dioxygenase: gtdA (QEP77_05755).
3,4-Dihydroxybenzoate <=> 3-Carboxy-cis,cis-muconate. 3,4-Dihydroxybenzoate + Oxygen <=> 3-Carboxy-cis,cis-muconate (R01631, EC 1.13.11.3). Catalysed by protocatechuate 3,4-dioxygenase, beta subunit: pcaH (QEP77_06710).
Formate <=> CO2. Formate + NAD+ <=> H+ + CO2 + NADH (R00519, EC 1.17.1.9). Catalysed by formate dehydrogenase major subunit: fdnG (QEP77_22720); formate dehydrogenase iron-sulfur subunit: fdxH (QEP77_22715); formate dehydrogenase subunit gamma: fdoI (QEP77_22710).
S-Formylglutathione <=> Formate. S-Formylglutathione + H2O <=> Formate + Glutathione (R00527, EC 3.1.2.12). Catalysed by S-formylglutathione hydrolase: fghA (QEP77_14775).
D-Gluconic acid <=> 6-Phospho-D-gluconate. ATP + D-Gluconic acid <=> ADP + 6-Phospho-D-gluconate (R01737, EC 2.7.1.12). Catalysed by gluconokinase: gntK (QEP77_24335), gntK (QEP77_25135).
D-Gluconic acid <=> 2-Keto-D-gluconic acid. D-Gluconic acid + NADP+ <=> 2-Keto-D-gluconic acid + NADPH + H+ (R01739, EC 1.1.1.215). Catalysed by glyoxylate/hydroxypyruvate/2-ketogluconate reductase: ghrB.
L-Aspartate 4-semialdehyde <=> (2S,4S)-4-Hydroxy-2,3,4,5-tetrahydrodipicolinate. L-Aspartate 4-semialdehyde + Pyruvate <=> (2S,4S)-4-Hydroxy-2,3,4,5-tetrahydrodipicolinate + H2O (R10147, EC 4.3.3.7). Catalysed by 4-hydroxy-tetrahydrodipicolinate synthase: dapA (QEP77_04305), dapA (QEP77_11290).
2-Oxohept-3-enedioate <=> 2,4-Dihydroxyhept-2-enedioate. 2-Oxohept-3-enedioate + H2O <=> 2,4-Dihydroxyhept-2-enedioate (R04132, EC 4.2.1.-). Catalysed by 2-oxo-hept-3-ene-1,7-dioate hydratase: hpaH (QEP77_20075).
3-Hydroxypimeloyl-CoA <=> 3-Oxopimeloyl-CoA. 3-Hydroxypimeloyl-CoA + NAD+ <=> 3-Oxopimeloyl-CoA + NADH + H+ (R05305, EC 1.1.1.35). Catalysed by 3-hydroxyacyl-CoA dehydrogenase / enoyl-CoA hydratase / 3-hydroxybutyryl-CoA epimerase / enoyl-CoA isomerase: fadB.
3-Oxopimeloyl-CoA <=> Glutaryl-CoA. 3-Oxopimeloyl-CoA + CoA <=> Glutaryl-CoA + Acetyl-CoA (R05586, EC 2.3.1.16). Catalysed by acetyl-CoA acyltransferase: fadA.
(S)-Allantoin <=> Allantoate. (S)-Allantoin + H2O <=> Allantoate (R02425, EC 3.5.2.5). Catalysed by allantoinase: puuE (QEP77_16990).
Ammonia <=> L-Glutamine. ATP + L-Glutamate + Ammonia <=> ADP + Orthophosphate + L-Glutamine (R00253, EC 6.3.1.2). Catalysed by glutamine synthetase: glnA (QEP77_23285).
Allantoate <=> (S)-Ureidoglycine. Allantoate + H2O <=> (S)-Ureidoglycine + Ammonia + CO2 (R02423, EC 3.5.3.9). Catalysed by allantoate deiminase: hpxK (QEP77_18680).
Thiosulfate <=> Sulfite. Thiosulfate + Cyanide ion <=> Sulfite + Thiocyanate (R01931, EC 2.8.1.1). Catalysed by thiosulfate sulfurtransferase: glpE (QEP77_24390).
D-Glucose 1-phosphate <=> UDP-glucose. UTP + D-Glucose 1-phosphate <=> Diphosphate + UDP-glucose (R00289, EC 2.7.7.9). Catalysed by UTP--glucose-1-phosphate uridylyltransferase: galU (QEP77_14550), galU (QEP77_14645), galU (QEP77_14650).
O-Phospho-L-serine <=> L-Serine. O-Phospho-L-serine + H2O <=> L-Serine + Orthophosphate (R00582, EC 3.1.3.3). Catalysed by phosphoserine phosphatase: serB (QEP77_19870).
Ethanol <=> Acetaldehyde. Ethanol + NAD+ <=> Acetaldehyde + NADH + H+ (R00754, EC 1.1.1.1). Catalysed by acetaldehyde dehydrogenase / alcohol dehydrogenase: adhE; alcohol dehydrogenase, propanol-preferring: adhP (QEP77_10585); alcohol / (R,R)-butanediol / aldehyde dehydrogenase: QEP77_10350.
D-Fructose 1-phosphate <=> Glycerone phosphate. D-Fructose 1-phosphate <=> Glycerone phosphate + D-Glyceraldehyde (R02568, EC 4.1.2.13). Catalysed by fructose-bisphosphate aldolase, class II: fbaA; fructose-bisphosphate aldolase, class I: fbaB.
D-Glucose 1-phosphate <=> alpha-D-Glucose. D-Glucose 1-phosphate + H2O <=> alpha-D-Glucose + Orthophosphate (R00947, EC 3.1.3.10). Catalysed by glucose-1-phosphatase: agp (QEP77_06485); glucose-1-phosphatase: yihX (QEP77_23300).
alpha-D-Glucose <=> beta-D-Glucose (R01602, EC 5.1.3.3). Catalysed by aldose 1-epimerase: galM (QEP77_16235).
beta-D-Glucose <=> beta-D-Glucose 6-phosphate. ATP + beta-D-Glucose <=> ADP + beta-D-Glucose 6-phosphate (R01600, EC 2.7.1.2). Catalysed by glucokinase: glk (QEP77_04835).
alpha-D-Glucose <=> alpha-D-Glucose 6-phosphate. ATP + alpha-D-Glucose <=> ADP + alpha-D-Glucose 6-phosphate (R01786, EC 2.7.1.2). Catalysed by glucokinase: glk.
D-Glucose 1-phosphate <=> alpha-D-Glucose 6-phosphate (R00959, EC 5.4.2.2). Catalysed by phosphoglucomutase: pgm (QEP77_16535).
Butanal <=> Butanoyl-CoA. Butanal + CoA + NAD+ <=> Butanoyl-CoA + NADH + H+ (R01172, EC 1.2.1.10). Catalysed by acetaldehyde dehydrogenase / alcohol dehydrogenase: adhE.
Pyridoxamine <=> Pyridoxal. Pyridoxamine + H2O + Oxygen <=> Pyridoxal + Ammonia + Hydrogen peroxide (R01710, EC 1.4.3.5). Catalysed by pyridoxamine 5'-phosphate oxidase: pdxH (QEP77_11320).
Pyridoxine <=> Pyridoxal. Pyridoxine + Oxygen <=> Pyridoxal + Hydrogen peroxide (R01711, EC 1.4.3.5). Catalysed by pyridoxamine 5'-phosphate oxidase: pdxH.
L-Homoserine <=> O-Phospho-L-homoserine. ATP + L-Homoserine <=> ADP + O-Phospho-L-homoserine (R01771, EC 2.7.1.39). Catalysed by homoserine kinase: thrB (QEP77_19765); homoserine kinase type II: QEP77_22870.
O-Phospho-L-homoserine <=> L-Threonine. O-Phospho-L-homoserine + H2O <=> L-Threonine + Orthophosphate (R01466, EC 4.2.3.1). Catalysed by threonine synthase: thrC (QEP77_19760).
L-Threonine <=> Glycine. L-Threonine <=> Glycine + Acetaldehyde (R00751, EC 4.1.2.48). Catalysed by threonine aldolase: ltaE (QEP77_14080).
L-Homoserine <=> L-Aspartate 4-semialdehyde. L-Homoserine + NAD+ <=> L-Aspartate 4-semialdehyde + NADH + H+ (R01773, EC 1.1.1.3). Catalysed by bifunctional aspartokinase / homoserine dehydrogenase 1: thrA.
L-Homoserine <=> L-Aspartate 4-semialdehyde. L-Homoserine + NADP+ <=> L-Aspartate 4-semialdehyde + NADPH + H+ (R01775, EC 1.1.1.3). Catalysed by bifunctional aspartokinase / homoserine dehydrogenase 1: thrA.
L-Homoserine <=> O-Succinyl-L-homoserine. Succinyl-CoA + L-Homoserine <=> CoA + O-Succinyl-L-homoserine (R01777, EC 2.3.1.46). Catalysed by homoserine O-succinyltransferase/O-acetyltransferase: metA (QEP77_25100).
4-Hydroxyphenylacetate <=> 3,4-Dihydroxyphenylacetate. 4-Hydroxyphenylacetate + Oxygen + NADH + H+ <=> 3,4-Dihydroxyphenylacetate + NAD+ + H2O (R02698, EC 1.14.14.9). Catalysed by 4-hydroxyphenylacetate 3-monooxygenase: hpaB (QEP77_20055); flavin reductase (NADH): hpaC (QEP77_20050).
N-Succinyl-LL-2,6-diaminoheptanedioate <=> LL-2,6-Diaminoheptanedioate. N-Succinyl-LL-2,6-diaminoheptanedioate + H2O <=> Succinate + LL-2,6-Diaminoheptanedioate (R02734, EC 3.5.1.18). Catalysed by succinyl-diaminopimelate desuccinylase: dapE (QEP77_04345).
LL-2,6-Diaminoheptanedioate <=> meso-2,6-Diaminoheptanedioate (R02735, EC 5.1.1.7). Catalysed by diaminopimelate epimerase: dapF (QEP77_15635), dapF (QEP77_22275).
meso-2,6-Diaminoheptanedioate <=> L-Lysine. meso-2,6-Diaminoheptanedioate <=> L-Lysine + CO2 (R00451, EC 4.1.1.20). Catalysed by diaminopimelate decarboxylase: lysA (QEP77_02580).
D-Fructose <=> D-Fructose 1-phosphate. Protein N(pi)-phospho-L-histidine + D-Fructose <=> Protein histidine + D-Fructose 1-phosphate (R03232, EC 2.7.1.202). Catalysed by fructose PTS system EIIBC or EIIC component: fruA (QEP77_05915).
D-Allose <=> D-Allose 6-phosphate. ATP + D-Allose <=> ADP + D-Allose 6-phosphate (R03576, EC 2.7.1.55). Catalysed by allose kinase: alsK (QEP77_02240).
D-Allulose 6-phosphate <=> D-Fructose 6-phosphate (R09031, EC 5.1.3.-). Catalysed by D-allulose-6-phosphate 3-epimerase: alsE (QEP77_02235).
7-Methyl-3-oxo-6-octenoyl-CoA <=> 5-Methylhex-4-enoyl-CoA + Acetyl-CoA. 7-Methyl-3-oxo-6-octenoyl-CoA + CoA <=> 5-Methylhex-4-enoyl-CoA + Acetyl-CoA (R08091, EC 2.3.1.16). Catalysed by acetyl-CoA acyltransferase: fadA.
(2E)-5-Methylhexa-2,4-dienoyl-CoA <=> 3-Hydroxy-5-methylhex-4-enoyl-CoA. (2E)-5-Methylhexa-2,4-dienoyl-CoA + H2O <=> 3-Hydroxy-5-methylhex-4-enoyl-CoA (R08093, EC 4.2.1.17). Catalysed by 3-hydroxyacyl-CoA dehydrogenase / enoyl-CoA hydratase / 3-hydroxybutyryl-CoA epimerase / enoyl-CoA isomerase: fadB.
3-Hydroxy-5-methylhex-4-enoyl-CoA <=> 5-Methyl-3-oxo-4-hexenoyl-CoA. 3-Hydroxy-5-methylhex-4-enoyl-CoA + NAD+ <=> 5-Methyl-3-oxo-4-hexenoyl-CoA + NADH + H+ (R08094, EC 1.1.1.35). Catalysed by 3-hydroxyacyl-CoA dehydrogenase / enoyl-CoA hydratase / 3-hydroxybutyryl-CoA epimerase / enoyl-CoA isomerase: fadB.
5-Methyl-3-oxo-4-hexenoyl-CoA <=> 3-Methylcrotonyl-CoA. 5-Methyl-3-oxo-4-hexenoyl-CoA + CoA <=> 3-Methylcrotonyl-CoA + Acetyl-CoA (R08095, EC 2.3.1.16). Catalysed by acetyl-CoA acyltransferase: fadA.
2-Aminoethylphosphonate <=> Phosphonoacetaldehyde. 2-Aminoethylphosphonate + Pyruvate <=> Phosphonoacetaldehyde + L-Alanine (R04152, EC 2.6.1.37). Catalysed by 2-aminoethylphosphonate-pyruvate transaminase: phnW (QEP77_11845).
O-Phospho-L-serine <=> 3-Phosphonooxypyruvate. O-Phospho-L-serine + 2-Oxoglutarate <=> 3-Phosphonooxypyruvate + L-Glutamate (R04173, EC 2.6.1.52). Catalysed by phosphoserine aminotransferase: serC (QEP77_13925).
2,3,4,5-Tetrahydrodipicolinate <=> (2S,4S)-4-Hydroxy-2,3,4,5-tetrahydrodipicolinate. 2,3,4,5-Tetrahydrodipicolinate + NAD+ + H2O <=> (2S,4S)-4-Hydroxy-2,3,4,5-tetrahydrodipicolinate + NADH + H+ (R04198, EC 1.17.1.8). Catalysed by 4-hydroxy-tetrahydrodipicolinate reductase: dapB (QEP77_19655).
2,3,4,5-Tetrahydrodipicolinate <=> (2S,4S)-4-Hydroxy-2,3,4,5-tetrahydrodipicolinate. 2,3,4,5-Tetrahydrodipicolinate + NADP+ + H2O <=> (2S,4S)-4-Hydroxy-2,3,4,5-tetrahydrodipicolinate + NADPH + H+ (R04199, EC 1.17.1.8). Catalysed by 4-hydroxy-tetrahydrodipicolinate reductase: dapB.
2,3,4,5-Tetrahydrodipicolinate <=> N-Succinyl-2-L-amino-6-oxoheptanedioate. Succinyl-CoA + 2,3,4,5-Tetrahydrodipicolinate + H2O <=> CoA + N-Succinyl-2-L-amino-6-oxoheptanedioate (R04365, EC 2.3.1.117). Catalysed by 2,3,4,5-tetrahydropyridine-2,6-dicarboxylate N-succinyltransferase: dapD (QEP77_02815).
trans-3-Chloro-2-propene-1-ol <=> trans-3-Chloroallyl aldehyde. trans-3-Chloro-2-propene-1-ol + NAD+ <=> trans-3-Chloroallyl aldehyde + NADH + H+ (R05233, EC 1.1.1.1). Catalysed by acetaldehyde dehydrogenase / alcohol dehydrogenase: adhE; alcohol dehydrogenase, propanol-preferring: adhP.
cis-3-Chloro-2-propene-1-ol <=> cis-3-Chloroallyl aldehyde. cis-3-Chloro-2-propene-1-ol + NAD+ <=> cis-3-Chloroallyl aldehyde + NADH + H+ (R05234, EC 1.1.1.1). Catalysed by acetaldehyde dehydrogenase / alcohol dehydrogenase: adhE; alcohol dehydrogenase, propanol-preferring: adhP.
Benzoylacetyl-CoA <=> Benzoyl-CoA. Benzoylacetyl-CoA + CoA <=> Benzoyl-CoA + Acetyl-CoA (R05506, EC 2.3.1.16). Catalysed by acetyl-CoA acyltransferase: fadA.
Urea-1-carboxylate <=> CO2. Urea-1-carboxylate + H2O <=> 2 CO2 + 2 Ammonia (R00005, EC 3.5.1.54). Catalysed by allophanate hydrolase: atzF (QEP77_15540).
1-Hydroxymethylnaphthalene <=> 1-Naphthaldehyde. 1-Hydroxymethylnaphthalene + NAD+ <=> 1-Naphthaldehyde + NADH + H+ (R06917, EC 1.1.1.1). Catalysed by acetaldehyde dehydrogenase / alcohol dehydrogenase: adhE; alcohol dehydrogenase, propanol-preferring: adhP.
(2-Naphthyl)methanol <=> 2-Naphthaldehyde. (2-Naphthyl)methanol + NAD+ <=> 2-Naphthaldehyde + NADH + H+ (R06927, EC 1.1.1.1). Catalysed by acetaldehyde dehydrogenase / alcohol dehydrogenase: adhE; alcohol dehydrogenase, propanol-preferring: adhP.
(R)-Lactate <=> Methylglyoxal. (R)-Lactate <=> Methylglyoxal + H2O (R09796, EC 4.2.1.130). Catalysed by D-lactate dehydratase / protein deglycase: hchA (QEP77_06395).
Methanesulfonic acid <=> Sulfite. Methanesulfonic acid + Reduced FMN + Oxygen <=> FMN + Sulfite + H2O + Formaldehyde (R10206, EC 1.14.14.34, 1.14.14.5). Catalysed by FMN reductase: ssuE (QEP77_13760); alkanesulfonate monooxygenase: ssuD (QEP77_06570), ssuD (QEP77_13770).
3,24-Dioxocholest-4-en-26-oyl-CoA <=> 3-Oxochol-4-en-24-oyl-CoA. 3,24-Dioxocholest-4-en-26-oyl-CoA + CoA <=> 3-Oxochol-4-en-24-oyl-CoA + Propanoyl-CoA (R13467, EC 2.3.1.16). Catalysed by acetyl-CoA acyltransferase: fadA.
3,22-Dioxochol-4-en-24-oyl-CoA <=> 3-Oxopregnene-20-carboxyl-CoA. 3,22-Dioxochol-4-en-24-oyl-CoA + CoA <=> 3-Oxopregnene-20-carboxyl-CoA + Acetyl-CoA (R13471, EC 2.3.1.16). Catalysed by acetyl-CoA acyltransferase: fadA.
3-[(3aS,4S,5R,7aS)-5-Hydroxy-7a-methyl-1-oxooctahydro-1H-inden-4-yl]-3-oxopropanoyl-CoA <=> (3aS,4S,5R,7aS)-5-Hydroxy-7a-methyl-1-oxooctahydro-1H-indene-4-carboxyl-CoA + Acetyl-CoA. 3-[(3aS,4S,5R,7aS)-5-Hydroxy-7a-methyl-1-oxooctahydro-1H-inden-4-yl]-3-oxopropanoyl-CoA + CoA <=> (3aS,4S,5R,7aS)-5-Hydroxy-7a-methyl-1-oxooctahydro-1H-indene-4-carboxyl-CoA + Acetyl-CoA (R13479, EC 2.3.1.16). Catalysed by acetyl-CoA acyltransferase: fadA.
9-Carboxy-6-methyl-3,7-dioxononanoyl-CoA <=> 7-Carboxy-4-methyl-5-oxoheptanoyl-CoA. 9-Carboxy-6-methyl-3,7-dioxononanoyl-CoA + CoA <=> 7-Carboxy-4-methyl-5-oxoheptanoyl-CoA + Acetyl-CoA (R13483, EC 2.3.1.16). Catalysed by acetyl-CoA acyltransferase: fadA.

[Other genes on the map]
sfnG (QEP77_20370): dimethylsulfone monooxygenase [K17228; EC 1.14.14.35]

[Modules complete in this genome]
Pentose phosphate pathway, non-oxidative phase, fructose-6P => ribose-5P (M00007)
Ascorbate degradation, ascorbate => D-xylulose-5P (M00550)
Phosphate acetyltransferase-acetate kinase pathway, acetyl-CoA => acetate (M00579)
